AGORA2 Blautia nov ERR2221404: Reactions with no subsystem
Organism: Blautia nov ERR2221404
9 reactions and 17 genes.

1. ATP synthase (four protons for one ATP) (ATPS4), EC 3.6.3.14
   ADP [cytosol] + 4 H+ [extracellular space] + phosphate [cytosol] → ATP [cytosol] + H2O [cytosol] + 3 H+ [cytosol]
   Genes: (ERR2221404.contigs.RAST.CDS.1769 or ERR2221404.contigs.RAST.CDS.1205) and (ERR2221404.contigs.RAST.CDS.1204 or ERR2221404.contigs.RAST.CDS.1768) and (ERR2221404.contigs.RAST.CDS.1766 or ERR2221404.contigs.RAST.CDS.1202) and unknown gene and (ERR2221404.contigs.RAST.CDS.1203 or ERR2221404.contigs.RAST.CDS.1767) and unknown gene and ERR2221404.contigs.RAST.CDS.1761 and (ERR2221404.contigs.RAST.CDS.1765 or ERR2221404.contigs.RAST.CDS.1201) and unknown gene

2. cytochrome oxidase bd (ubiquinol-8: 2 protons) (CYTBD), EC 1.10.3.14
   2 H+ [cytosol] + 0.5 O2 [cytosol] + Ubiquinol-8 [cytosol] → H2O [cytosol] + 2 H+ [extracellular space] + Ubiquinone-8 [cytosol]
   Genes: unknown genes and ERR2221404.contigs.RAST.CDS.225 and unknown gene

3. formate dehydrogenase (quinone-8: 2 protons) (FDH2), EC 1.1.5.6
   Formate [cytosol] + 3 H+ [cytosol] + Ubiquinone-8 [cytosol] → CO2 [cytosol] + 2 H+ [extracellular space] + Ubiquinol-8 [cytosol]
   Genes: unknown genes and (ERR2221404.contigs.RAST.CDS.1102 or ERR2221404.contigs.RAST.CDS.1101) and unknown gene

4. NADH dehydrogenase (menaquinone-8 & 0 protons) (NADH10), EC 1.6.5.3
   H+ + Menaquinone 8 + NADH → Menaquinol 8 + NAD+  (cytosol)
   Genes: ERR2221404.contigs.RAST.CDS.720

5. NADH dehydrogenase (ubiquinone-8 ) (NADH5), EC 1.6.5.3
   H+ + NADH + Ubiquinone-8 → NAD+ + Ubiquinol-8  (cytosol)
   Genes: ERR2221404.contigs.RAST.CDS.720

6. NADH dehydrogenase (demethylmenaquinone-8 & 0 protons) (NADH9), EC 1.6.5.3
   2-Demethylmenaquinone 8 + H+ + NADH → 2-Demethylmenaquinol 8 + NAD+  (cytosol)
   Genes: ERR2221404.contigs.RAST.CDS.720

7. nitrite Reductase (NADH) (NTRIR2x), EC 1.7.1.15
   5 H+ + 3 NADH + Nitrite → 2 H2O + 3 NAD+ + Ammonium  (cytosol)
   Genes: ERR2221404.contigs.RAST.CDS.1747 or ERR2221404.contigs.RAST.CDS.1748

8. Nitrite reductase (NADP) (NTRIR2y), EC 1.7.1.4
   5 H+ + 3 NADPH + Nitrite → 2 H2O + 3 NADP+ + Ammonium  (cytosol)
   Genes: ERR2221404.contigs.RAST.CDS.1747 or ERR2221404.contigs.RAST.CDS.1748

9. bio1
   0.0030965 10-Formyltetrahydrofolate + 0.0030965 2-Demethylmenaquinone 8 + 0.0030965 5-Methyltetrahydrofolate + 0.0030965 acyl carrier protein + 0.025011 Peptidoglycan polymer (n subunits) + 0.0030965 Adenosylcobalamin + 0.42793 L-alanine + 0.0030965 S-Adenosyl-L-methionine + 0.2467 L-arginine + 0.20083 L-asparagine + 0.20083 L-aspartate + 40.1102 ATP + 0.0030965 calcium(2+) + 0.0030965 Chloride + 0.010648 cardiolipin (tetraoctadecanoyl, n-C18:0) + 0.010648 cardiolipin (14-methyl-hexadecanoyl, anteiso-C17) + 0.010648 cardiolipin (15-methyl-hexadecanoyl, iso-C17) + 0.0030965 CoA + 0.0030965 Co2+ + 0.084104 CTP + 0.0030965 Cu2+ + 0.076147 L-cysteine + 0.018132 dATP + 0.013911 dCTP + 0.013911 dGTP + DNA replication + 0.018132 dTTP + 0.0030965 FAD + 0.0030965 Fe2+ + 0.0030965 Fe3+ + 0.21909 L-glutamine + 0.21909 L-glutamate + 0.50987 Glycine + 0.001806 glycerol teichoic acid (n=45), linked, unsubstituted + 0.001806 glycerol teichoic acid (n=45), linked, D-ala substituted + 0.001806 glycerol teichoic acid (n=45), linked, glucose substituted + 0.0030965 Reduced glutathione + 0.13541 GTP + 35.5403 H2O + 0.079264 L-histidine + 0.2418 L-isoleucine + 0.0030965 potassium + 0.37539 L-leucine + 0.28544 L-lysine + 0.1278 L-methionine + 0.0030965 magnesium + 0.0030965 Mn2+ + 0.0030965 Menaquinone 8 + 0.0030965 NAD+ + 0.0030965 NADP+ + 0.010648 phosphatidylethanolamine (dioctadecanoyl, n-C18:0) + 0.010648 Phosphatidylethanolamine (14-methyl-hexadecanoyl, anteiso-C17) + 0.010648 Phosphatidylethanolamine (15-methyl-hexadecanoyl, iso-C17) + 0.010648 Phosphatidylglycerol (dioctadecanoyl, n-C18:0) + 0.010648 Phosphatidylglycerol (14-methyl-hexadecanoyl, anteiso-C17) + 0.010648 Phosphatidylglycerol (15-methyl-hexadecanoyl, iso-C17) + 0.15452 L-phenylalanine + 0.0030965 Protoheme + 0.18435 L-proline + Protein biosynthesis + 0.0030965 Putrescine + 0.0030965 Pyridoxal 5-phosphate + 0.0030965 Ubiquinone-8 + 0.0030965 Riboflavin + RNA transcription + 0.17946 L-serine + 0.0030965 Siroheme + 0.0030965 sulfate + 0.0030965 Spermidine + 0.001885 minor teichoic acid (acetylgalactosamine glucose phosphate, n=30) + 0.0030965 5,6,7,8-Tetrahydrofolate + 0.0030965 Thiamine diphosphate + 0.21107 L-threonine + 0.047202 L-tryptophan + 0.12068 L-tyrosine + 0.025011 Undecaprenyl diphosphate + 0.090832 UTP + 0.35223 L-valine + 0.0030965 Zinc → 0.025011 Peptidoglycan polymer (n-1 subunits) + 40 ADP + 0.0030965 apoprotein + Produced biomass + 0.0030965 Cobinamide + 0.0030965 5,6-Dimethylbenzimidazole + 40 H+ + 39.9969 phosphate + 0.48461 Diphosphate  (cytosol)

Genes: ERR2221404.contigs.RAST.CDS.1769, ERR2221404.contigs.RAST.CDS.1205, ERR2221404.contigs.RAST.CDS.1204, ERR2221404.contigs.RAST.CDS.1768, ERR2221404.contigs.RAST.CDS.1766, ERR2221404.contigs.RAST.CDS.1202, ERR2221404.contigs.RAST.CDS.1203, ERR2221404.contigs.RAST.CDS.1767, ERR2221404.contigs.RAST.CDS.1761, ERR2221404.contigs.RAST.CDS.1765, ERR2221404.contigs.RAST.CDS.1201, ERR2221404.contigs.RAST.CDS.225, ERR2221404.contigs.RAST.CDS.1102, ERR2221404.contigs.RAST.CDS.1101, ERR2221404.contigs.RAST.CDS.720, ERR2221404.contigs.RAST.CDS.1747, ERR2221404.contigs.RAST.CDS.1748